Pathway: Biosynthesis of nucleotide sugars - Pasteurella multocida subsp. multocida HN06
KEGG pathway pmv01250
Organism: Pasteurella multocida subsp. multocida HN06 (Prokaryotes > Bacteria > other Gammaproteobacteria > Pasteurella)
Genes are placed on KEGG's reference pathway by orthology. The organism may not use every step.
Class: Pathway map

[UDP-MurNAc biosynthesis, Fru-6P => UDP-MurNAc (module M00995, complete in this genome)]
Step 1: D-Fructose 6-phosphate => D-Glucosamine 6-phosphate. L-Glutamine + D-Fructose 6-phosphate <=> L-Glutamate + D-Glucosamine 6-phosphate (R00768, EC 2.6.1.16). Catalysed by glutamine---fructose-6-phosphate transaminase (isomerizing): glmS (PMCN06_2040).
Step 2: D-Glucosamine 6-phosphate => alpha-D-Glucosamine 1-phosphate. alpha-D-Glucosamine 1-phosphate <=> D-Glucosamine 6-phosphate (R02060, EC 5.4.2.10). Catalysed by phosphoglucosamine mutase: mrsA (PMCN06_0460).
Step 3: alpha-D-Glucosamine 1-phosphate => N-Acetyl-alpha-D-glucosamine 1-phosphate. Acetyl-CoA + alpha-D-Glucosamine 1-phosphate <=> CoA + N-Acetyl-alpha-D-glucosamine 1-phosphate (R05332, EC 2.3.1.157). Catalysed by bifunctional UDP-N-acetylglucosamine pyrophosphorylase / glucosamine-1-phosphate N-acetyltransferase: glmU (PMCN06_1565).
Step 4: N-Acetyl-alpha-D-glucosamine 1-phosphate => UDP-N-acetyl-alpha-D-glucosamine. UTP + N-Acetyl-alpha-D-glucosamine 1-phosphate <=> Diphosphate + UDP-N-acetyl-alpha-D-glucosamine (R00416, EC 2.7.7.23). Catalysed by bifunctional UDP-N-acetylglucosamine pyrophosphorylase / glucosamine-1-phosphate N-acetyltransferase: glmU.
Step 5: UDP-N-acetyl-alpha-D-glucosamine => UDP-N-acetyl-3-(1-carboxyvinyl)-D-glucosamine. Phosphoenolpyruvate + UDP-N-acetyl-alpha-D-glucosamine <=> UDP-N-acetyl-3-(1-carboxyvinyl)-D-glucosamine + Orthophosphate (R00660, EC 2.5.1.7). Catalysed by UDP-N-acetylglucosamine 1-carboxyvinyltransferase: murZ (PMCN06_1121).
Step 6: UDP-N-acetyl-3-(1-carboxyvinyl)-D-glucosamine => UDP-N-acetylmuramate. UDP-N-acetylmuramate + NAD+ <=> UDP-N-acetyl-3-(1-carboxyvinyl)-D-glucosamine + NADH + H+ (R03191, EC 1.3.1.98). Catalysed by UDP-N-acetylmuramate dehydrogenase: murB (PMCN06_1854). Alternatively: UDP-N-acetylmuramate + NADP+ <=> UDP-N-acetyl-3-(1-carboxyvinyl)-D-glucosamine + NADPH + H+ (R03192, EC 1.3.1.98). Catalysed by UDP-N-acetylmuramate dehydrogenase: murB.

[ADP-LDmanHep biosynthesis, sedoheptulose-7P => ADP-LDmanHep (module M00064, complete in this genome)]
Step 1: Sedoheptulose 7-phosphate <=> D-glycero-beta-D-manno-Heptose 7-phosphate (R05645, EC 5.3.1.28). Catalysed by D-sedoheptulose 7-phosphate isomerase: gmhA (PMCN06_1181).
Step 2: D-glycero-beta-D-manno-Heptose 7-phosphate => D-glycero-beta-D-manno-Heptose 1,7-bisphosphate. ATP + D-glycero-beta-D-manno-Heptose 7-phosphate <=> ADP + D-glycero-beta-D-manno-Heptose 1,7-bisphosphate (R05646, EC 2.7.1.167). Catalysed by D-beta-D-heptose 7-phosphate kinase / D-beta-D-heptose 1-phosphate adenosyltransferase: rfaE (PMCN06_0962).
Step 3: D-glycero-beta-D-manno-Heptose 1,7-bisphosphate => D-glycero-beta-D-manno-Heptose 1-phosphate. D-glycero-beta-D-manno-Heptose 1,7-bisphosphate + H2O <=> D-glycero-beta-D-manno-Heptose 1-phosphate + Orthophosphate (R05647, EC 3.1.3.82). Catalysed by D-glycero-D-manno-heptose 1,7-bisphosphate phosphatase: gmhB (PMCN06_2045).
Step 4: D-glycero-beta-D-manno-Heptose 1-phosphate => ADP-D-glycero-beta-D-manno-heptose. ATP + D-glycero-beta-D-manno-Heptose 1-phosphate <=> Diphosphate + ADP-D-glycero-beta-D-manno-heptose (R05644, EC 2.7.7.70). Catalysed by D-beta-D-heptose 7-phosphate kinase / D-beta-D-heptose 1-phosphate adenosyltransferase: rfaE.
Step 5: ADP-D-glycero-beta-D-manno-heptose <=> ADP-L-glycero-beta-D-manno-heptose (R05176, EC 5.1.3.20). Catalysed by ADP-L-glycero-D-manno-heptose 6-epimerase: rfaD (PMCN06_2010).

[CMP-KDO biosynthesis, ribulose-5P => CMP-KDO (module M00063, complete in this genome)]
Step 1: D-Ribulose 5-phosphate => D-Arabinose 5-phosphate. D-Arabinose 5-phosphate <=> D-Ribulose 5-phosphate (R01530, EC 5.3.1.13). Catalysed by arabinose-5-phosphate isomerase: kpsF (PMCN06_0551).
Step 2: D-Arabinose 5-phosphate => 3-Deoxy-D-manno-octulosonate 8-phosphate. 3-Deoxy-D-manno-octulosonate 8-phosphate + Orthophosphate <=> Phosphoenolpyruvate + D-Arabinose 5-phosphate + H2O (R03254, EC 2.5.1.55). Catalysed by 2-dehydro-3-deoxyphosphooctonate aldolase (KDO 8-P synthase): kdsA (PMCN06_0588).
Step 3: 3-Deoxy-D-manno-octulosonate 8-phosphate => 3-Deoxy-D-manno-octulosonate. 3-Deoxy-D-manno-octulosonate 8-phosphate + H2O <=> 3-Deoxy-D-manno-octulosonate + Orthophosphate (R03350, EC 3.1.3.45). Catalysed by 3-deoxy-D-manno-octulosonate 8-phosphate phosphatase (KDO 8-P phosphatase): kdsC (PMCN06_0550).
Step 4: 3-Deoxy-D-manno-octulosonate => CMP-3-deoxy-D-manno-octulosonate. CTP + 3-Deoxy-D-manno-octulosonate <=> Diphosphate + CMP-3-deoxy-D-manno-octulosonate (R03351, EC 2.7.7.38). Catalysed by 3-deoxy-manno-octulosonate cytidylyltransferase (CMP-KDO synthetase): kdsB (PMCN06_0935).

[UDP-L-FucNAc biosynthesis, UDP-GlcNAc => UDP-L-FucNAc (module M00923, complete in this genome)]
Step 1: UDP-N-acetyl-alpha-D-glucosamine => UDP-2-acetamido-2,6-dideoxy-beta-L-arabino-hexos-4-ulose. UDP-N-acetyl-alpha-D-glucosamine <=> UDP-2-acetamido-2,6-dideoxy-beta-L-arabino-hexos-4-ulose + H2O (R09697, EC 4.2.1.115). Catalysed by UDP-N-acetylglucosamine 4,6-dehydratase: wbjB (PMCN06_0223).
Step 2: UDP-2-acetamido-2,6-dideoxy-beta-L-arabino-hexos-4-ulose <=> UDP-2-acetamido-2,6-dideoxy-beta-L-lyxo-4-hexulose (R12553, EC 1.1.1.367). Catalysed by UDP-2-acetamido-2,6-beta-L-arabino-hexul-4-ose reductase: wbjC (PMCN06_0222).
Step 3: UDP-2-acetamido-2,6-dideoxy-beta-L-lyxo-4-hexulose => UDP-2-acetamido-2,6-dideoxy-beta-L-talose. UDP-2-acetamido-2,6-dideoxy-beta-L-lyxo-4-hexulose + NADPH + H+ <=> UDP-2-acetamido-2,6-dideoxy-beta-L-talose + NADP+ (R12552, EC 1.1.1.367). Catalysed by UDP-2-acetamido-2,6-beta-L-arabino-hexul-4-ose reductase: wbjC.
Step 4: UDP-2-acetamido-2,6-dideoxy-beta-L-talose <=> UDP-N-acetyl-beta-L-fucosamine (R10676, EC 5.1.3.28). Catalysed by UDP-N-acetyl-L-fucosamine synthase: wecB (PMCN06_0221).

[UDP-Gal biosynthesis, Gal => UDP-Gal (module M00554, complete in this genome)]
Step 1: alpha-D-Galactose => alpha-D-Galactose 1-phosphate. ATP + alpha-D-Galactose <=> ADP + alpha-D-Galactose 1-phosphate (R01092, EC 2.7.1.6). Catalysed by galactokinase: galK (PMCN06_0194).
Step 2: alpha-D-Galactose 1-phosphate => UDP-alpha-D-galactose. UDP-glucose + alpha-D-Galactose 1-phosphate <=> D-Glucose 1-phosphate + UDP-alpha-D-galactose (R00955, EC 2.7.7.12). Catalysed by UDPglucose--hexose-1-phosphate uridylyltransferase: galT (PMCN06_0193).

[GDP-DDmanHep biosynthesis, sedoheptulose-7P => GDP-DDmanHep (module M01028, partly present)]
Step 1: Sedoheptulose 7-phosphate <=> D-glycero-alpha-D-manno-Heptose 7-phosphate (R09769, EC 5.3.1.28). Catalysed by D-sedoheptulose 7-phosphate isomerase: gmhA.
Step 2: D-glycero-alpha-D-manno-Heptose 7-phosphate => D-glycero-alpha-D-manno-Heptose 1,7-bisphosphate. Reaction R09770. No gene is listed for this step.
Step 3: D-glycero-alpha-D-manno-Heptose 1,7-bisphosphate => D-glycero-alpha-D-manno-Heptose 1-phosphate. D-glycero-alpha-D-manno-Heptose 1,7-bisphosphate + H2O <=> D-glycero-alpha-D-manno-Heptose 1-phosphate + Orthophosphate (R09771, EC 3.1.3.83). Catalysed by D-glycero-D-manno-heptose 1,7-bisphosphate phosphatase: gmhB.
Step 4: D-glycero-alpha-D-manno-Heptose 1-phosphate => GDP-D-glycero-alpha-D-manno-heptose. Reaction R09772. No gene is listed for this step.

[UDP-GalNAcA biosynthesis, UDP-GlcNAc => UDP-GalNAcA (module M01036, partly present)]
Step 1: UDP-N-acetyl-alpha-D-glucosamine => UDP-N-acetyl-2-amino-2-deoxy-D-glucuronate. UDP-N-acetyl-alpha-D-glucosamine + 2 NAD+ + H2O <=> UDP-N-acetyl-2-amino-2-deoxy-D-glucuronate + 2 NADH + 2 H+ (R00421, EC 1.1.1.136). Catalysed by UDP-N-acetyl-D-glucosamine/UDP-N-acetyl-D-galactosamine dehydrogenase: wbpO (PMCN06_0227).
Step 2: UDP-N-acetyl-2-amino-2-deoxy-D-glucuronate <=> UDP-N-acetyl-D-galactosaminuronic acid. Reaction R08706. No gene is listed for this step.
Step 3: From the substrate of step 1: UDP-N-acetyl-alpha-D-glucosamine <=> UDP-N-acetyl-D-galactosamine. Reaction R00418. No gene is listed for this step.
Step 4: UDP-N-acetyl-D-galactosamine => UDP-N-acetyl-D-galactosaminuronic acid. UDP-N-acetyl-D-galactosamine + 2 NAD+ + H2O <=> UDP-N-acetyl-D-galactosaminuronic acid + 2 NADH + 2 H+ (R06894, EC 1.1.1.-). Catalysed by UDP-N-acetyl-D-glucosamine/UDP-N-acetyl-D-galactosamine dehydrogenase: wbpO.

[GDP-Man biosynthesis, Fru-6P => GDP-Man (module M01000, partly present)]
Step 1: D-Fructose 6-phosphate <=> D-Mannose 6-phosphate. D-Mannose 6-phosphate <=> D-Fructose 6-phosphate (R00772, EC 5.3.1.8). Catalysed by mannose-6-phosphate isomerase: manA (PMCN06_0902).
Step 2: D-Mannose 6-phosphate <=> D-Mannose 1-phosphate (R01818, EC 5.4.2.8). Catalysed by phosphomannomutase: manB (PMCN06_0153).
Step 3: D-Mannose 1-phosphate => GDP-mannose. Reaction R00885. No gene is listed for this step.

[Further reactions]
N-Acetylneuraminate <=> CMP-N-acetylneuraminate. CTP + N-Acetylneuraminate <=> Diphosphate + CMP-N-acetylneuraminate (R01117, EC 2.7.7.43). Catalysed by N-acylneuraminate cytidylyltransferase: neuA (PMCN06_1113).
dTDP-glucose => dTDP-4-oxo-6-deoxy-D-glucose. dTDP-glucose <=> dTDP-4-oxo-6-deoxy-D-glucose + H2O (R06513, EC 4.2.1.46). Catalysed by dTDP-glucose 4,6-dehydratase: rfbB (PMCN06_0199).
1,6-Anhydro-N-acetyl-beta-muramate => N-Acetylmuramic acid 6-phosphate. ATP + 1,6-Anhydro-N-acetyl-beta-muramate + H2O <=> ADP + N-Acetylmuramic acid 6-phosphate (R12755, EC 2.7.1.170). Catalysed by anhydro-N-acetylmuramic acid kinase: anmK (PMCN06_1539).
D-Glucose 1-phosphate => UDP-glucose. UTP + D-Glucose 1-phosphate <=> Diphosphate + UDP-glucose (R00289, EC 2.7.7.9). Catalysed by UTP--glucose-1-phosphate uridylyltransferase: ugp2 (PMCN06_1954).
UDP-glucose => UDP-glucuronate. UDP-glucose + H2O + 2 NAD+ <=> UDP-glucuronate + 2 NADH + 2 H+ (R00286, EC 1.1.1.22). Catalysed by UDPglucose 6-dehydrogenase: dcbC (PMCN06_0846).
N-Acetyl-D-glucosamine => N-Acetyl-D-glucosamine 6-phosphate. ATP + N-Acetyl-D-glucosamine <=> ADP + N-Acetyl-D-glucosamine 6-phosphate (R01201, EC 2.7.1.59). Catalysed by N-acetylglucosamine kinase: nagK (PMCN06_0737).
UDP-glucose <=> UDP-alpha-D-galactose (R00291, EC 5.1.3.2). Catalysed by UDP-glucose 4-epimerase: galE (PMCN06_1007).
D-Glucose 1-phosphate => ADP-glucose. ATP + D-Glucose 1-phosphate <=> Diphosphate + ADP-glucose (R00948, EC 2.7.7.27). Catalysed by glucose-1-phosphate adenylyltransferase: glgC (PMCN06_0573).
alpha-D-Glucose 6-phosphate <=> D-Fructose 6-phosphate (R13199, EC 5.3.1.9). Catalysed by glucose-6-phosphate isomerase: pgi (PMCN06_0436).
D-Fructose => D-Fructose 6-phosphate. ATP + D-Fructose <=> ADP + D-Fructose 6-phosphate (R00760, EC 2.7.1.4). Catalysed by fructokinase: scrK (PMCN06_1522), scrK (PMCN06_1632).

[Modules complete in this genome]
CMP-KDO biosynthesis, ribulose-5P => CMP-KDO (M00063)
ADP-LDmanHep biosynthesis, sedoheptulose-7P => ADP-LDmanHep (M00064)
UDP-Gal biosynthesis, Gal => UDP-Gal (M00554)
UDP-L-FucNAc biosynthesis, UDP-GlcNAc => UDP-L-FucNAc (M00923)
UDP-GlcNAc biosynthesis, prokaryotes, Fru-6P => UDP-GlcNAc (M00909)
UDP-MurNAc biosynthesis, Fru-6P => UDP-MurNAc (M00995)
